Ubiquinone and other terpenoid-quinone biosynthesis in Streptococcus mutans KK23
Subsystem of AGORA2 Streptococcus mutans KK23, a genome-scale metabolic model of Streptococcus mutans KK23, version 2.01. It holds 15 reactions and 1 gene.

1. oxidoreductase, EC 1.14.13.-
   2-Octaprenyl-3-methyl-6-methoxy-1,4-benzoquinone + NADPH + O2 → H2O + NADP+ + 2-Octaprenyl-3-methyl-5-hydroxy-6-methoxy-1,4-benzoquinone  (cytosol)
   MetaNetX MNXR60025

2. 3-demethylubiquinone-9 3-o-methyltransferase, EC 2.1.1.64
   S-Adenosyl-L-methionine + 2-Octaprenyl-3-methyl-5-hydroxy-6-methoxy-1,4-benzoquinone ⇌ S-Adenosyl-L-homocysteine + Ubiquinone-8  (cytosol)
   MetaNetX MNXR85363

3. S-adenosylmethione:2-demthylmenaquinone methyltransferase (menaquinone 8)
   2-Demethylmenaquinone 8 + S-Adenosyl-L-methionine ⇌ S-Adenosyl-L-homocysteine + H+ + Menaquinone 8  (cytosol)
   Genes: 1257039.3.437.peg
   MetaNetX MNXR68360

4. Chorismate pyruvate lyase, EC 4.1.3.40
   chorismate → 4-hydroxybenzoate + Pyruvate  (cytosol)
   MetaNetX MNXR1161

5. Hydroxybenzoate octaprenyltransferase, EC 2.5.1.39
   4-hydroxybenzoate + all-trans-Octaprenyl diphosphate → 3-Octaprenyl-4-hydroxybenzoate + Diphosphate  (cytosol)
   MetaNetX MNXR55621

6. Octaprenyl-hydroxybenzoate decarboxylase, EC 4.1.1.-
   3-Octaprenyl-4-hydroxybenzoate + H+ → 2-Octaprenylphenol + CO2  (cytosol)
   MetaNetX MNXR3978

7. R04987, EC 1.14.13.-
   2-Octaprenylphenol + H+ + NADPH + O2 → 2-Octaprenyl-6-hydroxyphenol + H2O + NADP+  (cytosol)
   MetaNetX MNXR15867

8. 2-octaprenyl-6-hydroxyphenol methylase, EC 2.1.1.222, 2.1.1.64
   2-Octaprenyl-6-hydroxyphenol + S-Adenosyl-L-methionine → 2-Octaprenyl-6-methoxyphenol + S-Adenosyl-L-homocysteine + H+  (cytosol)
   MetaNetX MNXR3953

9. 2-octaprenyl-6-methoxyphenol hydroxylase, EC 1.14.13.-
   2-Octaprenyl-6-methoxyphenol + O2 → 2-Octaprenyl-6-methoxy-1,4-benzoquinone + H2O  (cytosol)
   MetaNetX MNXR80794

10. 2 succinyl 6 hydroxy 2 4 cyclohexadiene 1 carboxylate synthase, EC 4.2.99.20, 2.2.1.9
   2-Oxoglutarate + H+ + Isochorismate ⇌ 2-Succinyl-6-hydroxy-2,4-cyclohexadiene-1-carboxylate + CO2 + Pyruvate  (cytosol)
   MetaNetX MNXR27537

11. O-succinylbenzoate-CoA synthase, EC 4.2.1.-
   2-Succinyl-6-hydroxy-2,4-cyclohexadiene-1-carboxylate → H2O + o-Succinylbenzoate  (cytosol)
   MetaNetX MNXR4945

12. o-succinylbenzoate-CoA ligase, EC 6.2.1.26
   ATP + CoA + o-Succinylbenzoate → AMP + Diphosphate + O-Succinylbenzoyl-CoA  (cytosol)
   MetaNetX MNXR4944

13. naphthoate synthase, EC 4.1.3.36
   O-Succinylbenzoyl-CoA → CoA + 1,4-Dihydroxy-2-naphthoate  (cytosol)
   MetaNetX MNXR3857

14. 1,4-dihydroxy-2-naphthoate octaprenyltransferase
   1,4-Dihydroxy-2-naphthoate + all-trans-Octaprenyl diphosphate → 2-Demethylmenaquinone 8 + CO2 + H+ + Diphosphate  (cytosol)

15. Isochorismate Synthase
   chorismate → Isochorismate  (cytosol)